Limonene and pinene degradation in Yersinia pestis A1122
Subsystem of Path2Models BMID000000140738, a genome-scale metabolic model of Yersinia pestis A1122. It holds 2 reactions and 2 genes.
The model assigns no subsystems; reactions are grouped by the KEGG pathway of their KEGG reaction, so a group may be only a fragment of its pathway. Arrows are two-way because the pipeline did not curate directions.

1. trans-2-Methyl-5-isopropylhexa-2,5-dienoyl-CoA hydro-lyase (MNXR4971_i), EC 4.2.1.17
   3-Hydroxy-2,6-dimethyl-5-methylene-heptanoyl-CoA ⇌ trans-2-Methyl-5-isopropylhexa-2,5-dienoyl-CoA + H2O  (intracellular)
   Genes: A1122_07015 or A1122_12310
   KEGG R06412

2. cis-2-Methyl-5-isopropylhexa-2,5-dienoyl-CoA hydro-lyase (MNXR1023_i), EC 4.2.1.17
   3-Hydroxy-2,6-dimethyl-5-methylene-heptanoyl-CoA ⇌ cis-2-Methyl-5-isopropylhexa-2,5-dienoyl-CoA + H2O  (intracellular)
   Genes: A1122_07015 or A1122_12310
   KEGG R06411

Genes: A1122_07015, A1122_12310